679190.3 (emmamglass/bacterialvaginosis_interactions): Taurine and hypotaurine metabolism
Organism: Hoylesella buccalis ATCC 35310
3 reactions and 2 genes.
The model file names no subsystems; reactions are grouped by the subsystem or pathway that their identifiers have in BiGG, VMH, KEGG or MetaCyc, so a group may be only a fragment of its pathway.
Identifiers like peo:AS203_00185 are KEGG genes, often of other species, which seem to stand in for this genome's matching genes.

1. Acetyl-Coa:Phosphate Acetyltransferase, EC 2.3.1.8
   Acetyl-CoA + Phosphate ⇌ Acetylphosphate + CoA  (cytosol)
   Genes: peo:AS203_00185

2. Acetate Kinase (Ec:2.7.2.1), EC 2.7.2.15
   ATP + Acetate ⇌ ADP + Acetylphosphate  (cytosol)
   Genes: peo:AS203_00190

3. Cysteamine:oxygen oxidoreductase, EC 1.13.11.19
   Cysteamine + O2 ⇌ H+ + Hypotaurine  (cytosol)